One subsystem of Path2Models BMID000000141116, a genome-scale metabolic model of Thermotoga neapolitana (strain ATCC 49049 / DSM 4359 / NS-E): 20 reactions and 26 genes.
The model assigns no subsystems; reactions are grouped by the KEGG pathway of their KEGG reaction, so a group may be only a fragment of its pathway. Arrows are two-way because the pipeline did not curate directions.

- D-fructofuranose 1,6-bisphosphate(4-) <=> D-glyceraldehyde 3-phosphate + glycerone phosphate in the intracellular. D-fructose-1,6-bisphosphate D-glyceraldehyde-3-phosphate-lyase (glycerone-phosphate-forming) (EC 4.1.2.13), encoded by CTN_0383 or CTN_0412 or MetaCyc_GJFG_395_MONOMER or MetaCyc_GJFG_424_MONOMER.
- glycerone phosphate <=> D-glyceraldehyde 3-phosphate in the intracellular. D-glyceraldehyde-3-phosphate aldose-ketose-isomerase (EC 5.3.1.1), encoded by CTN_1896 or MetaCyc_GJFG_1947_MONOMER.
- D-glyceraldehyde + glycerone phosphate <=> D-fructofuranose 1-phosphate(2-) in the intracellular. D-Fructose 1-phosphate D-glyceraldehyde-3-phosphate-lyase (EC 4.1.2.13), encoded by CTN_0383 or CTN_0412 or MetaCyc_GJFG_395_MONOMER or MetaCyc_GJFG_424_MONOMER.
- H(+) + D-fructofuranose 1,6-bisphosphate(4-) + ADP <=> ATP + D-fructofuranose 1-phosphate(2-) in the intracellular. ATP:D-fructose-1-phosphate 6-phosphotransferase (EC 2.7.1.56), encoded by CTN_1748.
- (S)-lactaldehyde + glycerone phosphate <=> L-rhamnulose 1-phosphate(2-) in the intracellular. L-Rhamnulose-1-phosphate lactaldehyde-lyase (EC 4.1.2.19), encoded by CTN_1497 or MetaCyc_GJFG_1544_MONOMER.
- H(+) + L-rhamnulose 1-phosphate(2-) + ADP <=> L-rhamnulose + ATP in the intracellular. ATP:L-rhamnulose 1-phosphotransferase (EC 2.7.1.5), encoded by CTN_1496.
- (S)-lactaldehyde + glycerone phosphate <=> L-fuculose 1-phosphate(2-) in the intracellular. L-Fuculose-1-phosphate lactaldehyde-lyase (EC 4.1.2.17), encoded by MetaCyc_GJFG_413_MONOMER.
- H(+) + L-fuculose 1-phosphate(2-) + ADP <=> L-fuculose + ATP in the intracellular. ATP:L-fuculose 1-phosphotransferase (EC 2.7.1.51), no gene assigned.
- L-fuculose <=> L-fucose in the intracellular. L-fucose aldose-ketose-isomerase (EC 5.3.1.25, 5.3.1.3), encoded by CTN_0381 or MetaCyc_GJFG_393_MONOMER.
- H(+) + D-fructofuranose 1,6-bisphosphate(4-) + ADP <=> ATP + beta-D-fructofuranose 6-phosphate(2-) in the intracellular. ATP:D-fructose-6-phosphate 1-phosphotransferase (EC 2.7.1.11), encoded by CTN_0395 or CTN_0476 or MetaCyc_GJFG_488_MONOMER.
- H(+) + ADP + beta-D-fructofuranose 6-phosphate(2-) <=> beta-D-fructofuranose + ATP in the intracellular. ATP:D-fructose 6-phosphotransferase (EC 2.7.1.1, 2.7.1.4), encoded by CTN_0387.
- alpha-D-glucose <=> beta-D-fructofuranose in the intracellular. alpha-D-Glucose aldose-ketose-isomerase (EC 5.3.1.5), encoded by CTN_0720.
- beta-D-fructofuranose 6-phosphate(2-) <=> D-mannopyranose 6-phosphate(2-) in the intracellular. D-mannose-6-phosphate aldose-ketose-isomerase (EC 5.3.1.8), encoded by CTN_1848 or MetaCyc_GJFG_1899_MONOMER.
- alpha-D-mannose 1-phosphate(2-) <=> D-mannopyranose 6-phosphate(2-) in the intracellular. D-mannose 6-phosphate 1,6-phosphomutase (EC 5.4.2.8), encoded by CTN_1808 or MetaCyc_GJFG_1858_MONOMER.
- H2O + D-fructofuranose 1,6-bisphosphate(4-) <=> beta-D-fructofuranose 6-phosphate(2-) + phosphate in the intracellular. D-Fructose-1,6-bisphosphate 1-phosphohydrolase (EC 3.1.3.11), encoded by CTN_0395 or CTN_0476 or MetaCyc_GJFG_6_MONOMER.
- H(+) + D-fructofuranose 1,6-bisphosphate(4-) + phosphate <=> diphosphate(3-) + beta-D-fructofuranose 6-phosphate(2-) in the intracellular. diphosphate:D-fructose-6-phosphate 1-phosphotransferase (EC 2.7.1.90), encoded by CTN_0395 or CTN_0476 or MetaCyc_GJFG_488_MONOMER.
- H(+) + GTP + alpha-D-mannose 1-phosphate(2-) <=> diphosphate(3-) + GDP-alpha-D-mannose in the intracellular. GTP:alpha-D-mannose-1-phosphate guanylyltransferase (EC 2.7.7.13), encoded by CTN_1533 or MetaCyc_GJFG_1580_MONOMER.
- H(+) + GDP-alpha-D-mannose + phosphate <=> H(+) + GDP(2-) + alpha-D-mannose 1-phosphate(2-) in the intracellular. GDP:D-mannose-1-phosphate guanylyltransferase (EC 2.7.7.22), encoded by CTN_1533 or MetaCyc_GJFG_1580_MONOMER.
- H(+) + NADPH + L-sorbose 1-phosphate <=> D-glucitol 6-phosphate + NADP(+) in the intracellular. R03234 (EC 1.1.1.-), encoded by CTN_1756.
- L-rhamnofuranose <=> L-rhamnopyranose in the intracellular. R02438, no gene assigned.

Genes: CTN_0383, CTN_0412, MetaCyc_GJFG_395_MONOMER, MetaCyc_GJFG_424_MONOMER, CTN_1896, MetaCyc_GJFG_1947_MONOMER, CTN_0395, CTN_0476, MetaCyc_GJFG_488_MONOMER, CTN_0720, CTN_0387, CTN_1848, MetaCyc_GJFG_1899_MONOMER, CTN_1808, MetaCyc_GJFG_1858_MONOMER, CTN_1533, MetaCyc_GJFG_1580_MONOMER, CTN_1748, CTN_1496, CTN_1497, MetaCyc_GJFG_1544_MONOMER, CTN_1756, CTN_0381, MetaCyc_GJFG_393_MONOMER, MetaCyc_GJFG_6_MONOMER, MetaCyc_GJFG_413_MONOMER

Subsystem: Fructose and mannose metabolism